# Biosynthesis of cofactors - Streptomyces sp. 4F (part 2 of 2)
KEGG pathway strf01240
Organism: Streptomyces sp. 4F (Prokaryotes > Bacteria > Actinomycetota > Streptomyces)
Genes are placed on KEGG's reference pathway by orthology. The organism may not use every step.

[Heme biosynthesis, plants and bacteria, glutamate => heme (module M00121, partly present)]
9. Protoporphyrinogen IX => Protoporphyrin. Protoporphyrinogen IX + 3 Oxygen <=> Protoporphyrin + 3 Hydrogen peroxide (R03222, EC 1.3.3.4). Catalysed by protoporphyrinogen/coproporphyrinogen III oxidase: ASR50_27475.
10. Protoporphyrin => Heme. Protoporphyrin + Fe2+ <=> Heme + 2 H+ (R00310, EC 4.98.1.1). Catalysed by protoporphyrin/coproporphyrin ferrochelatase: ASR50_26500.

[Riboflavin biosynthesis, plants and bacteria, GTP => riboflavin/FMN/FAD (module M00125, partly present)]
1. GTP => 2,5-Diamino-6-(5-phospho-D-ribosylamino)pyrimidin-4(3H)-one. GTP + 4 H2O <=> Formate + 2,5-Diamino-6-(5-phospho-D-ribosylamino)pyrimidin-4(3H)-one + 2 Orthophosphate (R00425, EC 3.5.4.25). Catalysed by GTP cyclohydrolase II: ASR50_29930, ASR50_31180; 3,4-dihydroxy 2-butanone 4-phosphate synthase / GTP cyclohydrolase II: ASR50_29930, ASR50_06825.
2. 2,5-Diamino-6-(5-phospho-D-ribosylamino)pyrimidin-4(3H)-one => 5-Amino-6-(5'-phosphoribosylamino)uracil. Reaction R03459. No gene is listed for this step.
3. 5-Amino-6-(5'-phosphoribosylamino)uracil => 5-Amino-6-(5'-phospho-D-ribitylamino)uracil. Reaction R03458. No gene is listed for this step.
4. 5-Amino-6-(5'-phospho-D-ribitylamino)uracil => 5-Amino-6-(1-D-ribitylamino)uracil. Reaction R07280. No gene is listed for this step.
5. New starting compound: D-Ribulose 5-phosphate => L-3,4-Dihydroxybutan-2-one 4-phosphate. D-Ribulose 5-phosphate <=> L-3,4-Dihydroxybutan-2-one 4-phosphate + Formate (R07281, EC 4.1.99.12). Catalysed by 3,4-dihydroxy 2-butanone 4-phosphate synthase / GTP cyclohydrolase II: ASR50_29930, ASR50_06825.
6. 5-Amino-6-(1-D-ribitylamino)uracil + L-3,4-Dihydroxybutan-2-one 4-phosphate => 6,7-Dimethyl-8-(D-ribityl)lumazine. 5-Amino-6-(1-D-ribitylamino)uracil + L-3,4-Dihydroxybutan-2-one 4-phosphate <=> 6,7-Dimethyl-8-(D-ribityl)lumazine + 2 H2O + Orthophosphate (R04457, EC 2.5.1.78). Catalysed by 6,7-dimethyl-8-ribityllumazine synthase: ASR50_06820.
7. 6,7-Dimethyl-8-(D-ribityl)lumazine => Riboflavin. 2 6,7-Dimethyl-8-(D-ribityl)lumazine <=> Riboflavin + 5-Amino-6-(1-D-ribitylamino)uracil (R00066, EC 2.5.1.9). Catalysed by riboflavin synthase: ASR50_06835.
8. Riboflavin => FMN. ATP + Riboflavin <=> ADP + FMN (R00549, EC 2.7.1.26). Catalysed by riboflavin kinase / FMN adenylyltransferase: ASR50_25825.
9. FMN => FAD. ATP + FMN <=> Diphosphate + FAD (R00161, EC 2.7.7.2). Catalysed by riboflavin kinase / FMN adenylyltransferase: ASR50_25825.

[De novo pyrimidine biosynthesis, glutamine (+ PRPP) => UMP (module M00051, partly present)]
1. L-Glutamine => Carbamoyl phosphate. 2 ATP + L-Glutamine + HCO3- + H2O <=> 2 ADP + Orthophosphate + L-Glutamate + Carbamoyl phosphate (R00575, EC 6.3.5.5). Catalysed by carbamoyl-phosphate synthase large subunit: carB (ASR50_07000); carbamoyl-phosphate synthase small subunit: ASR50_07005.
2. Carbamoyl phosphate => N-Carbamoyl-L-aspartate. Carbamoyl phosphate + L-Aspartate <=> Orthophosphate + N-Carbamoyl-L-aspartate (R01397, EC 2.1.3.2). Catalysed by aspartate carbamoyltransferase catalytic subunit: ASR50_07020.
3. N-Carbamoyl-L-aspartate => (S)-Dihydroorotate. (S)-Dihydroorotate + H2O <=> N-Carbamoyl-L-aspartate (R01993, EC 3.5.2.3). Catalysed by dihydroorotase: ASR50_07015.
4. (S)-Dihydroorotate => Orotate. (S)-Dihydroorotate + Quinone <=> Orotate + Hydroquinone (R01868, EC 1.3.5.2). Catalysed by dihydroorotate dehydrogenase: ASR50_06995.
5. Orotate + 5-Phospho-alpha-D-ribose 1-diphosphate => Orotidine 5'-phosphate. Orotidine 5'-phosphate + Diphosphate <=> Orotate + 5-Phospho-alpha-D-ribose 1-diphosphate (R01870, EC 2.4.2.10). Catalysed by orotate phosphoribosyltransferase: ASR50_15535.
6. Orotidine 5'-phosphate => UMP. Orotidine 5'-phosphate <=> UMP + CO2 (R00965, EC 4.1.1.23). Catalysed by orotidine-5'-phosphate decarboxylase: ASR50_06990.

[Thiamine biosynthesis, prokaryotes, AIR (+ DXP/glycine) => TMP/TPP (module M00895, partly present)]
1. Sulfur-carrier protein => Adenylyl-[sulfur-carrier protein]. Reaction R07459. No gene is listed for this step.
2. Adenylyl-[sulfur-carrier protein] => Thiocarboxy-[sulfur-carrier protein]. Reaction R07461. No gene is listed for this step.
3. New starting compound: Glycine => Iminoglycine. Glycine + Oxygen <=> Iminoglycine + Hydrogen peroxide (R07463, EC 1.4.3.19). Catalysed by glycine oxidase: ASR50_10295.
4. 1-Deoxy-D-xylulose 5-phosphate + Iminoglycine + Thiocarboxy-[sulfur-carrier protein] => 2-[(2R,5Z)-2-Carboxy-4-methylthiazol-5(2H)-ylidene]ethyl phosphate. 1-Deoxy-D-xylulose 5-phosphate + Iminoglycine + Thiocarboxy-[sulfur-carrier protein] <=> 2-[(2R,5Z)-2-Carboxy-4-methylthiazol-5(2H)-ylidene]ethyl phosphate + Sulfur-carrier protein + 2 H2O (R10247, EC 2.8.1.10). Catalysed by thiazole synthase: ASR50_10305.
5. 2-[(2R,5Z)-2-Carboxy-4-methylthiazol-5(2H)-ylidene]ethyl phosphate => 2-(2-Carboxy-4-methylthiazol-5-yl)ethyl phosphate. Reaction R09977. No gene is listed for this step.
6. New starting compound: Aminoimidazole ribotide => 4-Amino-2-methyl-5-(phosphooxymethyl)pyrimidine. Aminoimidazole ribotide + S-Adenosyl-L-methionine <=> 4-Amino-2-methyl-5-(phosphooxymethyl)pyrimidine + 5'-Deoxyadenosine + L-Methionine + Formate + CO (R03472, EC 4.1.99.17). Catalysed by phosphomethylpyrimidine synthase: ASR50_17025.
7. 4-Amino-2-methyl-5-(phosphooxymethyl)pyrimidine => 4-Amino-5-hydroxymethyl-2-methylpyrimidine diphosphate. ATP + 4-Amino-2-methyl-5-(phosphooxymethyl)pyrimidine <=> ADP + 4-Amino-5-hydroxymethyl-2-methylpyrimidine diphosphate (R04509, EC 2.7.4.7). Catalysed by hydroxymethylpyrimidine/phosphomethylpyrimidine kinase: ASR50_25245.
8. 4-Amino-5-hydroxymethyl-2-methylpyrimidine diphosphate + 2-(2-Carboxy-4-methylthiazol-5-yl)ethyl phosphate => Thiamin monophosphate. 4-Amino-5-hydroxymethyl-2-methylpyrimidine diphosphate + 2-(2-Carboxy-4-methylthiazol-5-yl)ethyl phosphate <=> Thiamin monophosphate + Diphosphate + CO2 (R10712, EC 2.5.1.3). Catalysed by thiamine-phosphate pyrophosphorylase: ASR50_10280.
9. Thiamin monophosphate => Thiamin diphosphate. ATP + Thiamin monophosphate <=> ADP + Thiamin diphosphate (R00617, EC 2.7.4.16). Catalysed by thiamine-monophosphate kinase: ASR50_25240.

[NAD biosynthesis, tryptophan => quinolinate => NAD (module M00912, partly present)]
1. L-Tryptophan => L-Formylkynurenine. L-Tryptophan + Oxygen <=> L-Formylkynurenine (R00678, EC 1.13.11.11). Catalysed by tryptophan 2,3-dioxygenase: ASR50_01450, ASR50_15515.
2. L-Formylkynurenine => L-Kynurenine. Reaction R01959. No gene is listed for this step.
3. L-Kynurenine => 3-Hydroxy-L-kynurenine. Reaction R01960. No gene is listed for this step.
4. 3-Hydroxy-L-kynurenine => 3-Hydroxyanthranilate. 3-Hydroxy-L-kynurenine + H2O <=> 3-Hydroxyanthranilate + L-Alanine (R02668, EC 3.7.1.3). Catalysed by kynureninase: ASR50_01440, ASR50_15510.
5. 3-Hydroxyanthranilate => 2-Amino-3-carboxymuconate semialdehyde. Reaction R02665. No gene is listed for this step.
6. 2-Amino-3-carboxymuconate semialdehyde => Quinolinate. Quinolinate + H2O <=> 2-Amino-3-carboxymuconate semialdehyde (R04293). Non-enzymatic.
7. Quinolinate => Nicotinate D-ribonucleotide. Reaction R03348 (ASR50_14785), as in step 3 of module M00115.
8. Nicotinate D-ribonucleotide => Deamino-NAD+. Reaction R03005 (ASR50_12450), as in step 4 of module M00115.
9. Deamino-NAD+ => NAD+. Reaction R00257 (ASR50_10920), as in step 5 of module M00115.

[Molybdenum cofactor biosynthesis, GTP => molybdenum cofactor (module M00880, partly present)]
1. GTP => (8S)-3',8-Cyclo-7,8-dihydroguanosine 5'-triphosphate. GTP + S-Adenosyl-L-methionine + Reduced acceptor <=> (8S)-3',8-Cyclo-7,8-dihydroguanosine 5'-triphosphate + 5'-Deoxyadenosine + L-Methionine + Acceptor (R09394, EC 4.1.99.22). Catalysed by GTP 3',8-cyclase: ASR50_08820.
2. (8S)-3',8-Cyclo-7,8-dihydroguanosine 5'-triphosphate => Precursor Z. (8S)-3',8-Cyclo-7,8-dihydroguanosine 5'-triphosphate + H2O <=> Precursor Z + Diphosphate (R11372, EC 4.6.1.17). Catalysed by cyclic pyranopterin monophosphate synthase: ASR50_19385.
3. Precursor Z => Molybdopterin. Precursor Z + 2 Thiocarboxy-[sulfur-carrier protein] <=> Molybdopterin + 2 Sulfur-carrier protein (R09395, EC 2.8.1.12). Catalysed by molybdopterin synthase catalytic subunit: ASR50_23655.
4. Molybdopterin => Adenylated molybdopterin. Reaction R09726. No gene is listed for this step.
5. Adenylated molybdopterin => Molybdoenzyme molybdenum cofactor. Adenylated molybdopterin + Molybdate <=> Molybdoenzyme molybdenum cofactor + AMP + H2O (R09735, EC 2.10.1.1). Catalysed by molybdopterin molybdotransferase: ASR50_16520, ASR50_19380.

[C1-unit interconversion, prokaryotes (module M00140, partly present)]
1. Tetrahydrofolate => 5,10-Methylenetetrahydrofolate. 5,10-Methylenetetrahydrofolate + Glycine + H2O <=> Tetrahydrofolate + L-Serine (R00945, EC 2.1.2.1). Catalysed by glycine hydroxymethyltransferase: ASR50_22135, ASR50_24290, ASR50_24760.
2. 5,10-Methylenetetrahydrofolate <=> 5,10-Methenyltetrahydrofolate. 5,10-Methylenetetrahydrofolate + NADP+ <=> 5,10-Methenyltetrahydrofolate + NADPH (R01220, EC 1.5.1.5). Catalysed by methylenetetrahydrofolate dehydrogenase (NADP+) / methenyltetrahydrofolate cyclohydrolase: ASR50_22040.
3. 5,10-Methenyltetrahydrofolate <=> 10-Formyltetrahydrofolate. 5,10-Methenyltetrahydrofolate + H2O <=> 10-Formyltetrahydrofolate + H+ (R01655, EC 3.5.4.9). Catalysed by methylenetetrahydrofolate dehydrogenase (NADP+) / methenyltetrahydrofolate cyclohydrolase: ASR50_22040.
4. 10-Formyltetrahydrofolate => Tetrahydrofolate. Reaction R00943. No gene is listed for this step.

[Further reactions]
- Malonyl-[acp] methyl ester => 3-Ketoglutaryl-[acp] methyl ester. Malonyl-[acp] methyl ester + Malonyl-[acyl-carrier protein] <=> 3-Ketoglutaryl-[acp] methyl ester + CO2 + Acyl-carrier protein (R10115, EC 2.3.1.179). Catalysed by 3-oxoacyl-[acyl-carrier-protein] synthase II: ASR50_11570, ASR50_24155.
- 3-Ketoglutaryl-[acp] methyl ester => 3-Hydroxyglutaryl-[acp] methyl ester. 3-Ketoglutaryl-[acp] methyl ester + NADPH + H+ <=> 3-Hydroxyglutaryl-[acp] methyl ester + NADP+ (R10116, EC 1.1.1.100). Catalysed by 3-oxoacyl-[acyl-carrier protein] reductase: ASR50_06160, ASR50_06360, ASR50_08785, ASR50_08885, fabG (ASR50_20670), ASR50_28650, ASR50_29625.
- Glutaryl-[acp] methyl ester => 3-Ketopimeloyl-[acp] methyl ester. Glutaryl-[acp] methyl ester + Malonyl-[acyl-carrier protein] <=> 3-Ketopimeloyl-[acp] methyl ester + CO2 + Acyl-carrier protein (R10119, EC 2.3.1.179). Catalysed by 3-oxoacyl-[acyl-carrier-protein] synthase II: ASR50_11570, ASR50_24155.
- 3-Ketopimeloyl-[acp] methyl ester => 3-Hydroxypimeloyl-[acp] methyl ester. 3-Ketopimeloyl-[acp] methyl ester + NADPH + H+ <=> 3-Hydroxypimeloyl-[acp] methyl ester + NADP+ (R10120, EC 1.1.1.100). Catalysed by 3-oxoacyl-[acyl-carrier protein] reductase: ASR50_06160, ASR50_06360, ASR50_08785, ASR50_08885, fabG, ASR50_28650, ASR50_29625.
- Demethylmenaquinol => Menaquinol. Demethylmenaquinol + S-Adenosyl-L-methionine <=> Menaquinol + S-Adenosyl-L-homocysteine (R09736, EC 2.1.1.163). Catalysed by demethylmenaquinone methyltransferase / 2-methoxy-6-polyprenyl-1,4-benzoquinol methylase: ASR50_20895.
- 4-Hydroxybenzoate + all-trans-Polyprenyl diphosphate => 4-Hydroxy-3-polyprenylbenzoate. all-trans-Polyprenyl diphosphate + 4-Hydroxybenzoate <=> 4-Hydroxy-3-polyprenylbenzoate + Diphosphate (R05000, EC 2.5.1.39). Catalysed by 4-hydroxybenzoate polyprenyltransferase: ubiA (ASR50_20605).
- 4-Hydroxy-3-polyprenylbenzoate => 2-Polyprenylphenol. 2-Polyprenylphenol + CO2 <=> 4-Hydroxy-3-polyprenylbenzoate (R04985, EC 4.1.1.98). Catalysed by 4-hydroxy-3-polyprenylbenzoate decarboxylase: ASR50_20600; flavin prenyltransferase: ASR50_20615.
- 2-Methoxy-6-all-trans-polyprenyl-1,4-benzoquinol => 5-Methoxy-2-methyl-3-(all-trans-polyprenyl)benzene-1,4-diol. S-Adenosyl-L-methionine + 2-Methoxy-6-all-trans-polyprenyl-1,4-benzoquinol <=> S-Adenosyl-L-homocysteine + 5-Methoxy-2-methyl-3-(all-trans-polyprenyl)benzene-1,4-diol (R09737, EC 2.1.1.201). Catalysed by demethylmenaquinone methyltransferase / 2-methoxy-6-polyprenyl-1,4-benzoquinol methylase: ASR50_20895.
- D-Fructose 6-phosphate => D-Mannose 6-phosphate. D-Mannose 6-phosphate <=> D-Fructose 6-phosphate (R00772, EC 5.3.1.8). Catalysed by mannose-6-phosphate isomerase: ASR50_20190.
- D-Mannose 1-phosphate => GDP-mannose. GTP + D-Mannose 1-phosphate <=> Diphosphate + GDP-mannose (R00885, EC 2.7.7.13). Catalysed by mannose-1-phosphate guanylyltransferase: ASR50_20125.
- 7,8-Dihydroneopterin => 6-(Hydroxymethyl)-7,8-dihydropterin. 7,8-Dihydroneopterin <=> Glycolaldehyde + 6-(Hydroxymethyl)-7,8-dihydropterin (R03504, EC 4.1.2.25). Catalysed by 7,8-dihydroneopterin aldolase/epimerase/oxygenase: ASR50_14865.
- 6-(Hydroxymethyl)-7,8-dihydropterin => Dihydropteroate. 6-(Hydroxymethyl)-7,8-dihydropterin + 4-Aminobenzoate <=> Dihydropteroate + H2O (R03066, EC 2.5.1.15). Catalysed by dihydropteroate synthase: ASR50_14855, ASR50_23350.
- 6-Hydroxymethyl-7,8-dihydropterin diphosphate => Dihydropteroate. 6-Hydroxymethyl-7,8-dihydropterin diphosphate + 4-Aminobenzoate <=> Diphosphate + Dihydropteroate (R03067, EC 2.5.1.15). Catalysed by dihydropteroate synthase: ASR50_14855, ASR50_23350.
- Dihydropteroate => Dihydrofolate. ATP + Dihydropteroate + L-Glutamate <=> ADP + Orthophosphate + Dihydrofolate (R02237, EC 6.3.2.12, 6.3.2.17). Catalysed by dihydrofolate synthase / folylpolyglutamate synthase: ASR50_12615.
- D-Glucose 1-phosphate => UDP-glucose. UTP + D-Glucose 1-phosphate <=> Diphosphate + UDP-glucose (R00289, EC 2.7.7.9). Catalysed by UTP--glucose-1-phosphate uridylyltransferase: ASR50_19375.
- UDP-glucose => UDP-glucuronate. UDP-glucose + H2O + 2 NAD+ <=> UDP-glucuronate + 2 NADH + 2 H+ (R00286, EC 1.1.1.22). Catalysed by UDPglucose 6-dehydrogenase: ASR50_20020.
- 2-Oxo-3-hydroxy-4-phosphobutanoate <=> O-Phospho-4-hydroxy-L-threonine. O-Phospho-4-hydroxy-L-threonine + 2-Oxoglutarate <=> 2-Oxo-3-hydroxy-4-phosphobutanoate + L-Glutamate (R05085, EC 2.6.1.52). Catalysed by phosphoserine aminotransferase: ASR50_18820.
- Pyridoxine phosphate => Pyridoxal phosphate. Pyridoxine phosphate + Oxygen <=> Hydrogen peroxide + Pyridoxal phosphate (R00278, EC 1.4.3.5). Catalysed by pyridoxamine 5'-phosphate oxidase: ASR50_18945, ASR50_19065.
- (2S)-2-Phospholactate => (2S)-Lactyl-2-diphospho-5'-guanosine. (2S)-2-Phospholactate + GTP <=> (2S)-Lactyl-2-diphospho-5'-guanosine + Diphosphate (R09397, EC 2.7.7.68). Catalysed by 2-phospho-L-lactate/phosphoenolpyruvate guanylyltransferase: ASR50_25210.
- (2S)-Lactyl-2-diphospho-5'-guanosine + 7,8-Didemethyl-8-hydroxy-5-deazariboflavin => Coenzyme F420-0. 7,8-Didemethyl-8-hydroxy-5-deazariboflavin + (2S)-Lactyl-2-diphospho-5'-guanosine <=> Coenzyme F420-0 + GMP (R09398, EC 2.7.8.28). Catalysed by LPPG:FO 2-phospho-L-lactate transferase: ASR50_20140.
- D-Glyceraldehyde 3-phosphate => (5-Formylfuran-3-yl)methyl phosphate. (5-Formylfuran-3-yl)methyl phosphate + Orthophosphate + 2 H2O <=> 2 D-Glyceraldehyde 3-phosphate (R10935, EC 4.2.3.153). Catalysed by (5-formylfuran-3-yl)methyl phosphate synthase: ASR50_01565.
- (2R)-O-Phospho-3-sulfolactate => (2R)-3-Sulfolactate. (2R)-O-Phospho-3-sulfolactate + H2O <=> (2R)-3-Sulfolactate + Orthophosphate (R05789, EC 3.1.3.71). Catalysed by 2-phosphosulfolactate phosphatase: ASR50_33725.
- 3-Aminopropanal => beta-Alanine. 3-Aminopropanal + NAD+ + H2O <=> beta-Alanine + NADH + H+ (R00904, EC 1.2.1.3). Catalysed by aldehyde dehydrogenase (NAD+): ASR50_08170, ASR50_14955, ASR50_22520.
- 8-Amino-7-(carboxyamino)nonanoate => Dethiobiotin. 8-Amino-7-(carboxyamino)nonanoate + ATP <=> Dethiobiotin + ADP + Orthophosphate (R12934, EC 6.3.3.3). Catalysed by dethiobiotin synthetase: ASR50_06040.
- L-Glutamate => gamma-L-Glutamyl-L-cysteine. ATP + L-Glutamate + L-Cysteine <=> ADP + Orthophosphate + gamma-L-Glutamyl-L-cysteine (R00894, EC 6.3.2.2). Catalysed by glutamate---cysteine ligase: ASR50_32000.
- D-Ribose 5-phosphate + D-Glyceraldehyde 3-phosphate + L-Glutamine => Pyridoxal phosphate. D-Ribose 5-phosphate + D-Glyceraldehyde 3-phosphate + L-Glutamine <=> Pyridoxal phosphate + L-Glutamate + 3 H2O + Orthophosphate (R10089, EC 4.3.3.6). Catalysed by pyridoxal 5'-phosphate synthase pdxS subunit: ASR50_07190; pyridoxal 5'-phosphate synthase pdxT subunit: ASR50_07185.
- 7,8-Dihydroneopterin 3'-triphosphate => 7,8-Dihydroneopterin. 7,8-Dihydroneopterin 3'-triphosphate + 3 H2O <=> 7,8-Dihydroneopterin + 3 Orthophosphate (R04620, EC 3.1.3.1). Catalysed by alkaline phosphatase D: ASR50_03975, ASR50_06135, ASR50_10085, ASR50_11085.
- Chorismate => 4-Amino-4-deoxychorismate. Chorismate + L-Glutamine <=> 4-Amino-4-deoxychorismate + L-Glutamate (R01716, EC 2.6.1.85). Catalysed by para-aminobenzoate synthetase component II: ASR50_16670; para-aminobenzoate synthetase component I: ASR50_07325.
- Phylloquinone => Phylloquinol. Phylloquinone + NADH + H+ <=> Phylloquinol + NAD+ (R03816, EC 1.6.5.2). Catalysed by NAD(P)H dehydrogenase (quinone): ASR50_01610; NAD(P)H dehydrogenase (quinone): ASR50_21070, ASR50_21325.
- Heme => Heme O. Heme + H2O + trans,trans-Farnesyl diphosphate <=> Heme O + Diphosphate (R07411, EC 2.5.1.141). Catalysed by heme o synthase: ASR50_09395.
- Heme O => Heme A. Heme O + H2O + 2 Acceptor <=> Heme A + 2 Reduced acceptor (R07412, EC 1.17.99.9). Catalysed by heme a synthase: ASR50_09375.
- GTP => 7,8-Dihydroneopterin 3'-triphosphate. GTP + H2O <=> 7,8-Dihydroneopterin 3'-triphosphate + Formate (R00424, EC 3.5.4.16). Catalysed by GTP cyclohydrolase IA: ASR50_14880.
- 4-Methyl-5-(2-phosphooxyethyl)thiazole + 4-Amino-5-hydroxymethyl-2-methylpyrimidine diphosphate => Thiamin monophosphate. 4-Amino-5-hydroxymethyl-2-methylpyrimidine diphosphate + 4-Methyl-5-(2-phosphooxyethyl)thiazole <=> Diphosphate + Thiamin monophosphate (R03223, EC 2.5.1.3). Catalysed by thiamine-phosphate pyrophosphorylase: ASR50_10280.
- Menaquinone => Menaquinol. Menaquinone + H+ + NADH <=> Menaquinol + NAD+ (R02964, EC 1.6.5.2). Catalysed by NAD(P)H dehydrogenase (quinone): ASR50_01610; NAD(P)H dehydrogenase (quinone): ASR50_21070, ASR50_21325.
- NAD+ => NADP+. ATP + NAD+ <=> ADP + NADP+ (R00104, EC 2.7.1.23). Catalysed by NAD+ kinase: ASR50_02860, ppnK (ASR50_08585).
- Tetrahydrofolate <=> THF-L-glutamate. ATP + Tetrahydrofolate + L-Glutamate <=> ADP + Orthophosphate + THF-L-glutamate (R00942, EC 6.3.2.17). Catalysed by dihydrofolate synthase / folylpolyglutamate synthase: ASR50_12615.
- 4-Amino-5-hydroxymethyl-2-methylpyrimidine => 4-Amino-2-methyl-5-(phosphooxymethyl)pyrimidine. ATP + 4-Amino-5-hydroxymethyl-2-methylpyrimidine <=> ADP + 4-Amino-2-methyl-5-(phosphooxymethyl)pyrimidine (R03471, EC 2.7.1.49). Catalysed by hydroxymethylpyrimidine/phosphomethylpyrimidine kinase: ASR50_25245.
- Enzyme N6-(dihydrolipoyl)lysine <=> Enzyme N6-(lipoyl)lysine. Enzyme N6-(dihydrolipoyl)lysine + NAD+ <=> Enzyme N6-(lipoyl)lysine + NADH + H+ (R07618, EC 1.8.1.4). Catalysed by dihydrolipoyl dehydrogenase: ASR50_10625.
- L-Methionine => S-Adenosyl-L-methionine. Orthophosphate + Diphosphate + S-Adenosyl-L-methionine <=> ATP + L-Methionine + H2O (R00177, EC 2.5.1.6). Catalysed by S-adenosylmethionine synthetase: ASR50_06965.
- Nicotinamide => Nicotinate. Nicotinamide + H2O <=> Nicotinate + Ammonia (R01268, EC 3.5.1.19). Catalysed by nicotinamidase/pyrazinamidase: ASR50_14120.
- Nicotinate => Nicotinate D-ribonucleotide. Nicotinate D-ribonucleotide + Diphosphate + ADP + Orthophosphate <=> Nicotinate + 5-Phospho-alpha-D-ribose 1-diphosphate + ATP + H2O + H+ (R01724, EC 6.3.4.21). Catalysed by nicotinate phosphoribosyltransferase: ASR50_03145, ASR50_14115.
- Cob(I)alamin => Cobamide coenzyme. ATP + Cob(I)alamin <=> Triphosphate + Cobamide coenzyme (R01492, EC 2.5.1.17). Catalysed by cob(I)alamin adenosyltransferase: ASR50_24375; cob(I)alamin adenosyltransferase: ASR50_08985.
- 3-(4-Hydroxyphenyl)pyruvate => Homogentisate. 3-(4-Hydroxyphenyl)pyruvate + Oxygen <=> Homogentisate + CO2 (R02521, EC 1.13.11.27). Catalysed by 4-hydroxyphenylpyruvate dioxygenase: ASR50_14160.
- L-Cysteine => [Enzyme]-S-sulfanylcysteine. [Enzyme]-cysteine + L-Cysteine <=> [Enzyme]-S-sulfanylcysteine + L-Alanine (R07460, EC 2.8.1.7). Catalysed by cysteine desulfurase: ASR50_10515, ASR50_24835.
- Octanoic acid => [Lipoyl-carrier protein E2]-N6-octanoyl-L-lysine. ATP + Octanoic acid + Lipoyl-carrier protein E2 <=> [Lipoyl-carrier protein E2]-N6-octanoyl-L-lysine + AMP + Diphosphate (R12429, EC 6.3.1.20). Catalysed by lipoate---protein ligase: ASR50_28850.
- THF-polyglutamate <=> THF-polyglutamate. ATP + THF-polyglutamate(n) + L-Glutamate <=> ADP + Orthophosphate + THF-polyglutamate(n+1) (R04241, EC 6.3.2.17). Catalysed by dihydrofolate synthase / folylpolyglutamate synthase: ASR50_12615.

[Other genes on the map]
- ASR50_14870: 2-amino-4-hydroxy-6-hydroxymethyldihydropteridine pyrophosphokinase [K00950; EC 2.7.6.3]

[Modules complete in this genome]
- Adenine ribonucleotide biosynthesis, IMP => ADP,ATP (M00049)
- Pyrimidine ribonucleotide biosynthesis, UMP => UDP/UTP,CDP/CTP (M00052)
- NAD biosynthesis, aspartate => quinolinate => NAD (M00115)
- Pantothenate biosynthesis, valine/L-aspartate => pantothenate (M00119)
- Coenzyme A biosynthesis, pantothenate => CoA (M00120)
- Cobalamin biosynthesis, cobyrinate a,c-diamide => cobalamin (M00122)
- Biotin biosynthesis, pimeloyl-ACP/CoA => biotin (M00123)
- Siroheme biosynthesis, glutamyl-tRNA => siroheme (M00846)
- Lipoic acid biosynthesis, plants and bacteria, octanoyl-ACP => dihydrolipoyl-E2/H (M00881)
- Heme biosynthesis, bacteria, glutamyl-tRNA => coproporphyrin III => heme (M00926)
- Pyridoxal phosphate biosynthesis, R5P + glyceraldehyde-3P + glutamine => pyridoxal-P (M00916)
- Menaquinone biosynthesis, futalosine pathway (M00930)
